Path2Models BMID000000141758: Methane metabolism
Organism: Bradyrhizobium sp. (strain BTAi1 / ATCC BAA-1182)
37 reactions and 138 genes.
The model assigns no subsystems; reactions are grouped by the KEGG pathway of their KEGG reaction, so a group may be only a fragment of its pathway. Arrows are two-way because the pipeline did not curate directions.

1. D-fructose-1,6-bisphosphate D-glyceraldehyde-3-phosphate-lyase (glycerone-phosphate-forming), EC 4.1.2.13
   D-fructofuranose 1,6-bisphosphate(4-) ⇌ D-glyceraldehyde 3-phosphate + glycerone phosphate  (intracellular)
   Genes: BBta_0450 or BBta_0455 or BBta_6398 or BBta_6928 or BBta_6929 or MetaCyc_GJBR_2801_MONOMER or MetaCyc_GJBR_437_MONOMER or MetaCyc_GJBR_442_MONOMER or MetaCyc_GJBR_6133_MONOMER or MetaCyc_GJBR_6646_MONOMER or MetaCyc_GJBR_6647_MONOMER

2. ATP:D-fructose-6-phosphate 1-phosphotransferase, EC 2.7.1.11
   H(+) + D-fructofuranose 1,6-bisphosphate(4-) + ADP ⇌ ATP + beta-D-fructofuranose 6-phosphate(2-)  (intracellular)
   Genes: BBta_6479 or BBta_0445 or BBta_3997 or BBta_6401 or MetaCyc_GJBR_6213_MONOMER

3. D-Fructose-1,6-bisphosphate 1-phosphohydrolase, EC 3.1.3.11
   H2O + D-fructofuranose 1,6-bisphosphate(4-) ⇌ beta-D-fructofuranose 6-phosphate(2-) + phosphate  (intracellular)
   Genes: BBta_0445 or BBta_3997 or BBta_6401 or BBta_6479 or MetaCyc_GJBR_432_MONOMER or MetaCyc_GJBR_3817_MONOMER or MetaCyc_GJBR_6136_MONOMER

4. 3-Phosphoserine:2-oxoglutarate aminotransferase, EC 2.6.1.52
   2-oxoglutarate + O-phospho-L-serine ⇌ 3-phospho-hydroxypyruvate + L-glutamate  (intracellular)
   Genes: BBta_1825 or MetaCyc_GJBR_1750_MONOMER

5. 3-Phospho-D-glycerate:NAD+ 2-oxidoreductase, EC 1.1.1.95
   H(+) + NADH(2-) + 3-phospho-hydroxypyruvate ⇌ 3-phospho-D-glycerate + NAD(+)  (intracellular)
   Genes: BBta_1826 or BBta_2073 or BBta_2880 or BBta_3129 or BBta_3231 or BBta_4121 or BBta_6253 or MetaCyc_GJBR_1751_MONOMER or MetaCyc_GJBR_1986_MONOMER or MetaCyc_GJBR_2737_MONOMER or MetaCyc_GJBR_2974_MONOMER or MetaCyc_GJBR_3074_MONOMER or MetaCyc_GJBR_3939_MONOMER or MetaCyc_GJBR_5995_MONOMER or MetaCyc_GJBR_6618_MONOMER

6. 2-Phospho-D-glycerate 2,3-phosphomutase, EC 5.4.2.1, 5.4.2.4
   3-phospho-D-glycerate ⇌ 2-phospho-D-glycerate  (intracellular)
   Genes: BBta_0198 or BBta_1586 or BBta_2469 or MetaCyc_GJBR_191_MONOMER or MetaCyc_GJBR_1518_MONOMER or MetaCyc_GJBR_2361_MONOMER or MetaCyc_GJBR_4882_MONOMER

7. 2-phospho-D-glycerate hydro-lyase (phosphoenolpyruvate-forming), EC 4.2.1.11
   H2O + phosphoenolpyruvate ⇌ 2-phospho-D-glycerate  (intracellular)
   Genes: BBta_4471 or MetaCyc_GJBR_4267_MONOMER

8. ATP:(R)-glycerate 2-phosphotransferase, EC 2.7.1.165, 2.7.1.31
   H(+) + 2-phospho-D-glycerate + ADP ⇌ D-glycerate + ATP  (intracellular)
   Genes: MetaCyc_GJBR_6797_MONOMER

9. D-Glycerate:NAD+ 2-oxidoreductase, EC 1.1.1.26, 1.1.1.29, 1.1.1.79, 1.1.1.81
   H(+) + NADH(2-) + 3-hydroxypyruvate ⇌ D-glycerate + NAD(+)  (intracellular)
   Genes: BBta_1916 or BBta_4284 or BBta_7083 or BBta_0073 or BBta_5085

10. (S)-malate:NAD+ oxidoreductase, EC 1.1.1.299, 1.1.1.37, 1.1.1.38
   H(+) + NADH(2-) + oxaloacetate ⇌ NAD(+) + (S)-malate  (intracellular)
   Genes: BBta_0392 or MetaCyc_GJBR_379_MONOMER

11. (S)-Malate:CoA ligase (ADP-forming), EC 6.2.1.9
   CoA + ATP + (S)-malate ⇌ (S)-malyl-CoA + ADP + phosphate  (intracellular)
   Genes: MetaCyc_GJBR_380_MONOMER

12. (3S)-3-carboxy-3-hydroxypropanoyl-CoA glyoxylate-lyase (acetyl-CoA-forming), EC 4.1.3.24
   acetyl-CoA(4-) + glyoxylate ⇌ (S)-malyl-CoA  (intracellular)

13. Formate:NAD+ oxidoreductase, EC 1.2.1.2
   formate + NAD(+) ⇌ NADH(2-) + CO(2)  (intracellular)
   Genes: BBta_3087 or BBta_3089 or BBta_3090 or BBta_3091 or BBta_6354 or MetaCyc_GJBR_2935_MONOMER or MetaCyc_GJBR_2937_MONOMER or MetaCyc_GJBR_2938_MONOMER or MetaCyc_GJBR_2939_MONOMER or MetaCyc_GJBR_3490_MONOMER or MetaCyc_GJBR_6094_MONOMER

14. phosphate:oxaloacetate carboxy-lyase (adding phosphate;phosphoenolpyruvate-forming), EC 4.1.1.31
   H(+) + oxaloacetate + phosphate ⇌ CO(2) + H2O + phosphoenolpyruvate  (intracellular)
   Genes: BBta_2928 or BBta_7365

15. carbon-monoxide,water:ferredoxin oxidoreductase, EC 1.2.7.4
   CO(2) + reduced ferredoxin ⇌ oxidized ferredoxin + H2O + carbon monoxide(1+)  (intracellular)
   Genes: BBta_0572 or BBta_0574 or BBta_1747 or BBta_1748 or BBta_1749 or BBta_1909 or BBta_1911 or BBta_2633 or BBta_2634 or BBta_2635 or BBta_3595 or BBta_3730 or BBta_3731 or BBta_3732 or BBta_5317 or BBta_5318 or BBta_5607 or BBta_6697

16. carbon monoxide dehydrogenase/acetyl-CoA synthase (CODH/ACS), EC 1.2.7.4, 1.2.99.2, 2.1.1.245, 2.3.1.-, 2.3.1.169
   H(+) + acetyl-CoA(4-) + 5,6,7,8-tetrahydromethanopterin(3-) ⇌ CoA + 5-methyl-5,6,7,8-tetrahydromethanopterin + carbon monoxide(1+)  (intracellular)
   Genes: BBta_0572 or BBta_0574 or BBta_1747 or BBta_1748 or BBta_1749 or BBta_1909 or BBta_1911 or BBta_2633 or BBta_2634 or BBta_2635 or BBta_3595 or BBta_3730 or BBta_3731 or BBta_3732 or BBta_5317 or BBta_5318 or BBta_5607 or BBta_6697

17. pyruvate:ferredoxin 2-oxidoreductase (CoA-acetylating), EC 1.2.7.-, 1.2.7.1
   H(+) + CO(2) + reduced ferredoxin + acetyl-CoA(4-) ⇌ CoA + oxidized ferredoxin + pyruvate  (intracellular)
   Genes: BBta_0398 or BBta_2830 or BBta_4459 or BBta_4460 or BBta_4462 or BBta_4463

18. ATP:pyruvate,water phosphotransferase, EC 2.7.9.2
   H2O + pyruvate + ATP ⇌ 2 H(+) + AMP + phosphoenolpyruvate + phosphate  (intracellular)
   Genes: BBta_1604 or BBta_1605 or BBta_6481 or BBta_5564 or BBta_6869 or MetaCyc_GJBR_1537_MONOMER or MetaCyc_GJBR_6215_MONOMER

19. formate:NADP+ oxidoreductase, EC 1.2.1.2, 1.2.1.43
   formate + NADP(+) ⇌ CO(2) + NADPH  (intracellular)
   Genes: BBta_3087 or BBta_3089 or BBta_3090 or BBta_3091 or BBta_6354

20. sulfopyruvate carboxy-lyase, EC 4.1.1.79
   H(+) + 3-sulfonatopyruvate(2-) ⇌ CO(2) + sulfoacetaldehyde  (intracellular)
   Genes: MetaCyc_GJBR_2973_MONOMER or MetaCyc_GJBR_6389_MONOMER or MetaCyc_GJBR_6390_MONOMER

21. S-(hydroxymethyl)glutathione dehydrogenase, EC 1.-.-.-, 1.1.1.284
   H(+) + NADH(2-) + S-formylglutathionate(1-) ⇌ S-(hydroxymethyl)glutathione(1-) + NAD(+)  (intracellular)
   Genes: BBta_5970 or BBta_7131

22. S-(hydroxymethyl)glutathione synthase, EC 4.4.1.22
   formaldehyde + glutathione ⇌ S-(hydroxymethyl)glutathione(1-)  (intracellular)
   Genes: BBta_5971 or MetaCyc_GJBR_5717_MONOMER

23. Methane,NADH:oxygen oxidoreductase (hydroxylating), EC 1.14.13.25
   H(+) + NADH(2-) + dioxygen + methane ⇌ methanol + H2O + NAD(+)  (intracellular)
   Genes: BBta_3630 or BBta_3632

24. methanol:NAD+ oxidoreductase, EC 1.1.1.244
   H(+) + NADH(2-) + formaldehyde ⇌ methanol + NAD(+)  (intracellular)
   Genes: BBta_6389 or BBta_6719 or MetaCyc_GJBR_5714_MONOMER

25. Methanol:oxygen oxidereductase, EC 1.1.3.13
   hydrogen peroxide + formaldehyde ⇌ methanol + dioxygen  (intracellular)
   Genes: BBta_6389 or BBta_6719

26. methanol:ferricytochrome-c oxidoreductase, EC 1.1.2.7
   2 H(+) + 2 ferrocytochrome c + formaldehyde ⇌ methanol + 2 ferricytochrome c  (intracellular)
   Genes: BBta_6389 or BBta_6719

27. methane,quinol:oxygen oxidoreductase, EC 1.14.18.3
   dioxygen + a quinol + methane ⇌ methanol + H2O + a quinone  (intracellular)
   Genes: MetaCyc_GJBR_3461_MONOMER

28. N,N,N-trimethylamine,NADPH:oxygen oxidoreductase (N-oxide-forming), EC 1.14.13.148, 1.14.13.8
   H2O + trimethylamine N-oxide + NADP(+) ⇌ trimethylamine + dioxygen + NADPH  (intracellular)
   Genes: BBta_6282

29. NADH:trimethylamine-N-oxide oxidoreductase, EC 1.6.6.9
   H2O + trimethylamine + FAD ⇌ H(+) + FADH2 + trimethylamine N-oxide  (intracellular)
   Genes: BBta_6282

30. O-phospho-L-serine phosphohydrolase, EC 3.1.3.2, 3.1.3.26, 3.1.3.3, 3.1.3.8
   H2O + O-phospho-L-serine ⇌ L-serine + phosphate  (intracellular)
   Genes: BBta_6089 or MetaCyc_GJBR_5832_MONOMER

31. L-Serine:glyoxylate aminotransferase, EC 2.6.1.45
   L-serine + glyoxylate ⇌ glycine + 3-hydroxypyruvate  (intracellular)
   Genes: BBta_0544 or BBta_5728 or BBta_5729 or BBta_4649 or MetaCyc_GJBR_526_MONOMER or MetaCyc_GJBR_5479_MONOMER or MetaCyc_GJBR_5480_MONOMER

32. 5,10-Methylenetetrahydrofolate:glycine hydroxymethyltransferase, EC 2.1.2.1
   (6R)-5,10-methylenetetrahydrofolate + H2O + glycine ⇌ L-serine + (6S)-5,6,7,8-tetrahydrofolate  (intracellular)
   Genes: BBta_4649 or BBta_5449 or MetaCyc_GJBR_4445_MONOMER

33. 5,10-methylenetetrahydromethanopterin:glycine hydroxymethyltransferase, EC 2.1.2.-, 2.1.2.1
   H2O + glycine + 5,10-methylenetetrahydromethanopterin(3-) ⇌ L-serine + 5,6,7,8-tetrahydromethanopterin(3-)  (intracellular)
   Genes: BBta_4649

34. ATP:acetate phosphotransferase, EC 2.7.2.1, 2.7.2.15
   acetyl phosphate(2-) + ADP ⇌ acetate + ATP  (intracellular)
   Genes: BBta_2189 or BBta_2655 or BBta_7294 or MetaCyc_GJBR_2097_MONOMER or MetaCyc_GJBR_2528_MONOMER or MetaCyc_GJBR_7000_MONOMER

35. Acetate:CoA ligase (AMP-forming), EC 6.2.1.1
   diphosphate(3-) + AMP + acetyl-CoA(4-) ⇌ CoA + acetate + ATP  (intracellular)
   Genes: BBta_0333 or BBta_3582 or BBta_6789 or BBta_7760 or MetaCyc_GJBR_325_MONOMER or MetaCyc_GJBR_6508_MONOMER

36. S-Formylglutathione hydrolase, EC 3.1.2.12
   H2O + S-formylglutathionate(1-) ⇌ H(+) + formate + glutathione  (intracellular)
   Genes: BBta_5942 or MetaCyc_GJBR_5688_MONOMER

37. acetyl-CoA:phosphate acetyltransferase, EC 2.3.1.8
   CoA + acetyl phosphate(2-) ⇌ acetyl-CoA(4-) + phosphate  (intracellular)
   Genes: MetaCyc_GJBR_6999_MONOMER